Arnold2014_WT_cold_Loopless_tpt2 (HAHerrmann/FluxSamplingCol0Fum2): Calvin-Benson cycle, pentose phosphate pathway
Organism: Arabidopsis thaliana
4 reactions and 6 genes.

reaction | equation | compartment | EC | gene rule | PMID
FTK_h: F6P transketolase | Fructose 6-phosphate + Glyceraldehyde 3-phosphate <=> Erythrose 4-phosphate + Xylulose 5-phosphate | chloroplast | 2.2.1.1 | 2*(AT3G60750 or AT2G45290) | -
STK_h: S7P transketolase | Sedoheptulose 7-phosphate + Glyceraldehyde 3-phosphate <=> Xylulose 5-phosphate + Ribose 5-phosphate | chloroplast | 2.2.1.1 | 2*(AT3G60750 or AT2G45290) | -
R5PI_h: R5P isomerase | Ribose 5-phosphate <=> Ribulose 5-phosphate | chloroplast | 5.3.1.6 | 2*(EMB3119 [AT3G04790]) | -
Ru5PE_h: Ru5P epimerase | Xylulose 5-phosphate <=> Ribulose 5-phosphate | chloroplast | 5.1.3.1 | 8*(RPE [AT5G61410]) | -

Genes: 2*, AT3G60750, AT2G45290, 8*, RPE, EMB3119